UDP-N-acetylmuramoyl-pentapeptide biosynthesis II (lysine-containing) in an organism or community that the file does not name
Subsystem of Model Exported from COBRA Toolbox (sybirg/S12_gem), a genome-scale metabolic model of an organism or community that the file does not name. It holds 6 reactions and 6 genes.

reaction | equation | compartment | EC | gene rule | PMID
glutamate racemase | L-glutamate <=> D-glutamate | unknownCompartment1 | - | RPPX_RS05475 | -
UDP-N-acetylmuramoylalanine--D-glutamate ligase;UDP-N-acetylmuramoyl-L-alaninemdashD-glutamate ligase | ATP + UDP-N-acetyl-alpha-D-muramoyl-L-alanine + D-glutamate => ADP + H+ + phosphate + UDP-N-acetyl-alpha-D-muramoyl-L-alanyl-D-glutamate | unknownCompartment1 | - | RPPX_RS14385 | -
D-alanine-D-alanine ligase;D-alaninemdashD-alanine ligase;D-alanine--D-alanine ligase;D-alanine:D-alanine ligase | ATP + 2 D-alanine => ADP + D-alanyl-D-alanine + H+ + phosphate | unknownCompartment1 | - | RPPX_RS14405 | -
UDP-N-acetylglucosamine 1-carboxyvinyltransferase;UDP-N-acetylglucosamine enolpyruvyl transferase | phosphoenolpyruvate + UDP-N-acetyl-alpha-D-glucosamine => phosphate + UDP-N-acetyl-alpha-D-glucosamine-enolpyruvate | unknownCompartment1 | - | RPPX_RS04295 | -
UDP-N-acetylenolpyruvylglucosamine reductase;UDP-N-acetylenolpyruvoylglucosamine reductase | NADPH + H+ + UDP-N-acetyl-alpha-D-glucosamine-enolpyruvate => NADP+ + UDP-N-acetyl-alpha-D-muramate | unknownCompartment1 | - | RPPX_RS16990 | -
UDP-N-acetylmuramatemdashL-alanine ligase;UDP-N-acetylmuramate--L-alanine ligase;UDP-N-acetylmuramoyl--L-alanine ligase | ATP + L-alanine + UDP-N-acetyl-alpha-D-muramate => ADP + UDP-N-acetyl-alpha-D-muramoyl-L-alanine + H+ + phosphate | unknownCompartment1 | - | RPPX_RS14400 | -